Organism: Homo sapiens
EC: 2.7.7.41

Reactions catalysed
Cytidine triphosphate + 1,2-Diacyl-sn-glycerol 3-phosphate => Pyrophosphate + a CDP-diacylglycerol 
Cytidine triphosphate + PA(16:0/16:0) => Pyrophosphate + CDP-DG1(00:0/00:0)
Cytidine triphosphate + PA(16:0/16:0) => Pyrophosphate + CDP-DG(16:0/16:0)
Cytidine triphosphate + PA(16:0/16:1(9Z)) => Pyrophosphate + CDP-DG(16:0/16:1(9Z))
Cytidine triphosphate + PA(16:0/18:0) => Pyrophosphate + CDP-DG(16:0/18:0)
Cytidine triphosphate + PA(16:0/18:1(11Z)) => Pyrophosphate + CDP-DG(16:0/18:1(11Z))
Cytidine triphosphate + PA(16:0/18:1(9Z)) => Pyrophosphate + CDP-DG(16:0/18:1(9Z))
Cytidine triphosphate + PA(16:0/18:2(9Z,12Z)) => Pyrophosphate + CDP-DG(16:0/18:2(9Z,12Z))
Cytidine triphosphate + PA(16:0/20:4(5Z,8Z,11Z,14Z)) => Pyrophosphate + CDP-DG(16:0/20:4(5Z,8Z,11Z,14Z))
Cytidine triphosphate + PA(16:0/22:5(4Z,7Z,10Z,13Z,16Z)) => Pyrophosphate + CDP-DG(16:0/22:5(4Z,7Z,10Z,13Z,16Z))
Cytidine triphosphate + PA(16:0/22:5(7Z,10Z,13Z,16Z,19Z)) => Pyrophosphate + CDP-DG(16:0/22:5(7Z,10Z,13Z,16Z,19Z))
Cytidine triphosphate + PA(16:0/22:6(4Z,7Z,10Z,13Z,16Z,19Z)) => Pyrophosphate + CDP-DG(16:0/22:6(4Z,7Z,10Z,13Z,16Z,19Z))
Cytidine triphosphate + PA(16:1(9Z)/16:0) => Pyrophosphate + CDP-DG(16:1(9Z)/16:0)
Cytidine triphosphate + PA(16:1(9Z)/16:1(9Z)) => Pyrophosphate + CDP-DG(16:1(9Z)/16:1(9Z))
Cytidine triphosphate + PA(16:1(9Z)/18:0) => Pyrophosphate + CDP-DG(16:1(9Z)/18:0)
Cytidine triphosphate + PA(16:1(9Z)/18:1(11Z)) => Pyrophosphate + CDP-DG(16:1(9Z)/18:1(11Z))
Cytidine triphosphate + PA(16:1(9Z)/18:1(9Z)) => Pyrophosphate + CDP-DG(16:1(9Z)/18:1(9Z))
Cytidine triphosphate + PA(16:1(9Z)/18:2(9Z,12Z)) => Pyrophosphate + CDP-DG(16:1(9Z)/18:2(9Z,12Z))
Cytidine triphosphate + PA(16:1(9Z)/20:4(5Z,8Z,11Z,14Z)) => Pyrophosphate + CDP-DG(16:1(9Z)/20:4(5Z,8Z,11Z,14Z))
Cytidine triphosphate + PA(16:1(9Z)/22:5(4Z,7Z,10Z,13Z,16Z)) => Pyrophosphate + CDP-DG(16:1(9Z)/22:5(4Z,7Z,10Z,13Z,16Z))
Cytidine triphosphate + PA(16:1(9Z)/22:5(7Z,10Z,13Z,16Z,19Z)) => Pyrophosphate + CDP-DG(16:1(9Z)/22:5(7Z,10Z,13Z,16Z,19Z))
Cytidine triphosphate + PA(16:1(9Z)/22:6(4Z,7Z,10Z,13Z,16Z,19Z)) => Pyrophosphate + CDP-DG(16:1(9Z)/22:6(4Z,7Z,10Z,13Z,16Z,19Z))
Cytidine triphosphate + PA(18:0/16:0) => Pyrophosphate + CDP-DG(18:0/16:0)
Cytidine triphosphate + PA(18:0/16:1(9Z)) => Pyrophosphate + CDP-DG(18:0/16:1(9Z))
Cytidine triphosphate + PA(18:0/18:0) => Pyrophosphate + CDP-DG(18:0/18:0)
Cytidine triphosphate + PA(18:0/18:1(11Z)) => Pyrophosphate + CDP-DG(18:0/18:1(11Z))
Cytidine triphosphate + PA(18:0/18:1(9Z)) => Pyrophosphate + CDP-DG(18:0/18:1(9Z))
Cytidine triphosphate + PA(18:0/18:2(9Z,12Z)) => Pyrophosphate + CDP-DG(18:0/18:2(9Z,12Z))
Cytidine triphosphate + PA(18:0/20:4(5Z,8Z,11Z,14Z)) => Pyrophosphate + CDP-DG(18:0/20:4(5Z,8Z,11Z,14Z))
Cytidine triphosphate + PA(18:0/22:5(4Z,7Z,10Z,13Z,16Z)) => Pyrophosphate + CDP-DG(18:0/22:5(4Z,7Z,10Z,13Z,16Z))
Cytidine triphosphate + PA(18:0/22:5(7Z,10Z,13Z,16Z,19Z)) => Pyrophosphate + CDP-DG(18:0/22:5(7Z,10Z,13Z,16Z,19Z))
Cytidine triphosphate + PA(18:0/22:6(4Z,7Z,10Z,13Z,16Z,19Z)) => Pyrophosphate + CDP-DG(18:0/22:6(4Z,7Z,10Z,13Z,16Z,19Z))
Cytidine triphosphate + PA(18:1(11Z)/16:0) => Pyrophosphate + CDP-DG(18:1(11Z)/16:0)
Cytidine triphosphate + PA(18:1(11Z)/16:1(9Z)) => Pyrophosphate + CDP-DG(18:1(11Z)/16:1(9Z))
Cytidine triphosphate + PA(18:1(11Z)/18:0) => Pyrophosphate + CDP-DG(18:1(11Z)/18:0)
Cytidine triphosphate + PA(18:1(11Z)/18:1(11Z)) => Pyrophosphate + CDP-DG(18:1(11Z)/18:1(11Z))
Cytidine triphosphate + PA(18:1(11Z)/18:1(9Z)) => Pyrophosphate + CDP-DG(18:1(11Z)/18:1(9Z))
Cytidine triphosphate + PA(18:1(11Z)/18:2(9Z,12Z)) => Pyrophosphate + CDP-DG(18:1(11Z)/18:2(9Z,12Z))
Cytidine triphosphate + PA(18:1(11Z)/20:4(5Z,8Z,11Z,14Z)) => Pyrophosphate + CDP-DG(18:1(11Z)/20:4(5Z,8Z,11Z,14Z))
Cytidine triphosphate + PA(18:1(11Z)/22:5(4Z,7Z,10Z,13Z,16Z)) => Pyrophosphate + CDP-DG(18:1(11Z)/22:5(4Z,7Z,10Z,13Z,16Z))
Cytidine triphosphate + PA(18:1(11Z)/22:5(7Z,10Z,13Z,16Z,19Z)) => Pyrophosphate + CDP-DG(18:1(11Z)/22:5(7Z,10Z,13Z,16Z,19Z))
Cytidine triphosphate + PA(18:1(11Z)/22:6(4Z,7Z,10Z,13Z,16Z,19Z)) => Pyrophosphate + CDP-DG(18:1(11Z)/22:6(4Z,7Z,10Z,13Z,16Z,19Z))
Cytidine triphosphate + PA(18:1(9Z)/16:0) => Pyrophosphate + CDP-DG(18:1(9Z)/16:0)
Cytidine triphosphate + PA(18:1(9Z)/16:1(9Z)) => Pyrophosphate + CDP-DG(18:1(9Z)/16:1(9Z))
Cytidine triphosphate + PA(18:1(9Z)/18:0) => Pyrophosphate + CDP-DG(18:1(9Z)/18:0)
Cytidine triphosphate + PA(18:1(9Z)/18:1(11Z)) => Pyrophosphate + CDP-DG(18:1(9Z)/18:1(11Z))
Cytidine triphosphate + PA(18:1(9Z)/18:1(9Z)) => Pyrophosphate + CDP-DG(18:1(9Z)/18:1(9Z))
Cytidine triphosphate + PA(18:1(9Z)/18:2(9Z,12Z)) => Pyrophosphate + CDP-DG(18:1(9Z)/18:2(9Z,12Z))
Cytidine triphosphate + PA(18:1(9Z)/20:4(5Z,8Z,11Z,14Z)) => Pyrophosphate + CDP-DG(18:1(9Z)/20:4(5Z,8Z,11Z,14Z))
Cytidine triphosphate + PA(18:1(9Z)/22:5(4Z,7Z,10Z,13Z,16Z)) => Pyrophosphate + CDP-DG(18:1(9Z)/22:5(4Z,7Z,10Z,13Z,16Z))
Cytidine triphosphate + PA(18:1(9Z)/22:5(7Z,10Z,13Z,16Z,19Z)) => Pyrophosphate + CDP-DG(18:1(9Z)/22:5(7Z,10Z,13Z,16Z,19Z))
Cytidine triphosphate + PA(18:1(9Z)/22:6(4Z,7Z,10Z,13Z,16Z,19Z)) => Pyrophosphate + CDP-DG(18:1(9Z)/22:6(4Z,7Z,10Z,13Z,16Z,19Z))
Cytidine triphosphate + PA(18:2(9Z,12Z)/16:0) => Pyrophosphate + CDP-DG(18:2(9Z,12Z)/16:0)
Cytidine triphosphate + PA(18:2(9Z,12Z)/16:1(9Z)) => Pyrophosphate + CDP-DG(18:2(9Z,12Z)/16:1(9Z))
Cytidine triphosphate + PA(18:2(9Z,12Z)/18:0) => Pyrophosphate + CDP-DG(18:2(9Z,12Z)/18:0)
Cytidine triphosphate + PA(18:2(9Z,12Z)/18:1(11Z)) => Pyrophosphate + CDP-DG(18:2(9Z,12Z)/18:1(11Z))
Cytidine triphosphate + PA(18:2(9Z,12Z)/18:1(9Z)) => Pyrophosphate + CDP-DG(18:2(9Z,12Z)/18:1(9Z))
Cytidine triphosphate + PA(18:2(9Z,12Z)/18:2(9Z,12Z)) => Pyrophosphate + CDP-DG(18:2(9Z,12Z)/18:2(9Z,12Z))
Cytidine triphosphate + PA(18:2(9Z,12Z)/20:4(5Z,8Z,11Z,14Z)) => Pyrophosphate + CDP-DG(18:2(9Z,12Z)/20:4(5Z,8Z,11Z,14Z))
Cytidine triphosphate + PA(18:2(9Z,12Z)/20:4(8Z,11Z,14Z,17Z)) => Pyrophosphate + CDP-DG(18:2(9Z,12Z)/20:4(8Z,11Z,14Z,17Z))
Cytidine triphosphate + PA(18:2(9Z,12Z)/22:5(4Z,7Z,10Z,13Z,16Z)) => Pyrophosphate + CDP-DG(18:2(9Z,12Z)/22:5(4Z,7Z,10Z,13Z,16Z))
Cytidine triphosphate + PA(18:2(9Z,12Z)/22:5(7Z,10Z,13Z,16Z,19Z)) => Pyrophosphate + CDP-DG(18:2(9Z,12Z)/22:5(7Z,10Z,13Z,16Z,19Z))
Cytidine triphosphate + PA(18:2(9Z,12Z)/22:6(4Z,7Z,10Z,13Z,16Z,19Z)) => Pyrophosphate + CDP-DG(18:2(9Z,12Z)/22:6(4Z,7Z,10Z,13Z,16Z,19Z))
Cytidine triphosphate + PA(20:1(11Z)/18:2(9Z,12Z)) => Pyrophosphate + CDP-DG(20:1(11Z)/18:2(9Z,12Z))
Cytidine triphosphate + PA(20:2(11Z,14Z)/18:2(9Z,12Z)) => Pyrophosphate + CDP-DG(20:2(11Z,14Z)/18:2(9Z,12Z))
Cytidine triphosphate + PA(20:3(5Z,8Z,11Z)/18:2(9Z,12Z)) => Pyrophosphate + CDP-DG(20:3(5Z,8Z,11Z)/18:2(9Z,12Z))
Cytidine triphosphate + PA(20:3(5Z,8Z,11Z)/20:3(5Z,8Z,11Z)) => Pyrophosphate + CDP-DG(20:3(5Z,8Z,11Z)/20:3(5Z,8Z,11Z))
Cytidine triphosphate + PA(20:3(5Z,8Z,11Z)/20:3(8Z,11Z,14Z)) => Pyrophosphate + CDP-DG(20:3(5Z,8Z,11Z)/20:3(8Z,11Z,14Z))
Cytidine triphosphate + PA(20:3(8Z,11Z,14Z)/18:2(9Z,12Z)) => Pyrophosphate + CDP-DG(20:3(8Z,11Z,14Z)/18:2(9Z,12Z))
Cytidine triphosphate + PA(20:3(8Z,11Z,14Z)/20:3(5Z,8Z,11Z)) => Pyrophosphate + CDP-DG(20:3(8Z,11Z,14Z)/20:3(5Z,8Z,11Z))
Cytidine triphosphate + PA(20:3(8Z,11Z,14Z)/20:3(8Z,11Z,14Z)) => Pyrophosphate + CDP-DG(20:3(8Z,11Z,14Z)/20:3(8Z,11Z,14Z))
Cytidine triphosphate + PA(20:4(5Z,8Z,11Z,14Z)/16:0) => Pyrophosphate + CDP-DG(20:4(5Z,8Z,11Z,14Z)/16:0)
Cytidine triphosphate + PA(20:4(5Z,8Z,11Z,14Z)/16:1(9Z)) => Pyrophosphate + CDP-DG(20:4(5Z,8Z,11Z,14Z)/16:1(9Z))
Cytidine triphosphate + PA(20:4(5Z,8Z,11Z,14Z)/18:0) => Pyrophosphate + CDP-DG(20:4(5Z,8Z,11Z,14Z)/18:0)
Cytidine triphosphate + PA(20:4(5Z,8Z,11Z,14Z)/18:1(11Z)) => Pyrophosphate + CDP-DG(20:4(5Z,8Z,11Z,14Z)/18:1(11Z))
Cytidine triphosphate + PA(20:4(5Z,8Z,11Z,14Z)/18:1(9Z)) => Pyrophosphate + CDP-DG(20:4(5Z,8Z,11Z,14Z)/18:1(9Z))
Cytidine triphosphate + PA(20:4(5Z,8Z,11Z,14Z)/18:2(9Z,12Z)) => Pyrophosphate + CDP-DG(20:4(5Z,8Z,11Z,14Z)/18:2(9Z,12Z))
Cytidine triphosphate + PA(20:4(5Z,8Z,11Z,14Z)/20:1(11Z)) => Pyrophosphate + CDP-DG(20:4(5Z,8Z,11Z,14Z)/20:1(11Z))
Cytidine triphosphate + PA(20:4(5Z,8Z,11Z,14Z)/20:2(11Z,14Z)) => Pyrophosphate + CDP-DG(20:4(5Z,8Z,11Z,14Z)/20:2(11Z,14Z))
Cytidine triphosphate + PA(20:4(5Z,8Z,11Z,14Z)/20:3(5Z,8Z,11Z)) => Pyrophosphate + CDP-DG(20:4(5Z,8Z,11Z,14Z)/20:3(5Z,8Z,11Z))
Cytidine triphosphate + PA(20:4(5Z,8Z,11Z,14Z)/20:3(8Z,11Z,14Z)) => Pyrophosphate + CDP-DG(20:4(5Z,8Z,11Z,14Z)/20:3(8Z,11Z,14Z))
Cytidine triphosphate + PA(20:4(5Z,8Z,11Z,14Z)/20:4(5Z,8Z,11Z,14Z)) => Pyrophosphate + CDP-DG(20:4(5Z,8Z,11Z,14Z)/20:4(5Z,8Z,11Z,14Z))
Cytidine triphosphate + PA(20:4(5Z,8Z,11Z,14Z)/20:4(8Z,11Z,14Z,17Z)) => Pyrophosphate + CDP-DG(20:4(5Z,8Z,11Z,14Z)/20:4(8Z,11Z,14Z,17Z))
Cytidine triphosphate + PA(20:4(5Z,8Z,11Z,14Z)/22:5(4Z,7Z,10Z,13Z,16Z)) => Pyrophosphate + CDP-DG(20:4(5Z,8Z,11Z,14Z)/22:5(4Z,7Z,10Z,13Z,16Z))
Cytidine triphosphate + PA(20:4(5Z,8Z,11Z,14Z)/22:5(7Z,10Z,13Z,16Z,19Z)) => Pyrophosphate + CDP-DG(20:4(5Z,8Z,11Z,14Z)/22:5(7Z,10Z,13Z,16Z,19Z))
Cytidine triphosphate + PA(20:4(5Z,8Z,11Z,14Z)/22:6(4Z,7Z,10Z,13Z,16Z,19Z)) => Pyrophosphate + CDP-DG(20:4(5Z,8Z,11Z,14Z)/22:6(4Z,7Z,10Z,13Z,16Z,19Z))
Cytidine triphosphate + PA(20:4(8Z,11Z,14Z,17Z)/18:2(9Z,12Z)) => Pyrophosphate + CDP-DG(20:4(8Z,11Z,14Z,17Z)/18:2(9Z,12Z))
Cytidine triphosphate + PA(20:4(8Z,11Z,14Z,17Z)/20:1(11Z)) => Pyrophosphate + CDP-DG(20:4(8Z,11Z,14Z,17Z)/20:1(11Z))
Cytidine triphosphate + PA(20:4(8Z,11Z,14Z,17Z)/20:2(11Z,14Z)) => Pyrophosphate + CDP-DG(20:4(8Z,11Z,14Z,17Z)/20:2(11Z,14Z))
Cytidine triphosphate + PA(20:4(8Z,11Z,14Z,17Z)/20:3(5Z,8Z,11Z)) => Pyrophosphate + CDP-DG(20:4(8Z,11Z,14Z,17Z)/20:3(5Z,8Z,11Z))
Cytidine triphosphate + PA(20:4(8Z,11Z,14Z,17Z)/20:3(8Z,11Z,14Z)) => Pyrophosphate + CDP-DG(20:4(8Z,11Z,14Z,17Z)/20:3(8Z,11Z,14Z))
Cytidine triphosphate + PA(20:4(8Z,11Z,14Z,17Z)/20:4(5Z,8Z,11Z,14Z)) => Pyrophosphate + CDP-DG(20:4(8Z,11Z,14Z,17Z)/20:4(5Z,8Z,11Z,14Z))
Cytidine triphosphate + PA(20:4(8Z,11Z,14Z,17Z)/20:4(8Z,11Z,14Z,17Z)) => Pyrophosphate + CDP-DG(20:4(8Z,11Z,14Z,17Z)/20:4(8Z,11Z,14Z,17Z))
Cytidine triphosphate + PA(22:5(4Z,7Z,10Z,13Z,16Z)/16:0) => Pyrophosphate + CDP-DG(22:5(4Z,7Z,10Z,13Z,16Z)/16:0)
Cytidine triphosphate + PA(22:5(4Z,7Z,10Z,13Z,16Z)/16:1(9Z)) => Pyrophosphate + CDP-DG(22:5(4Z,7Z,10Z,13Z,16Z)/16:1(9Z))
Cytidine triphosphate + PA(22:5(4Z,7Z,10Z,13Z,16Z)/18:0) => Pyrophosphate + CDP-DG(22:5(4Z,7Z,10Z,13Z,16Z)/18:0)
Cytidine triphosphate + PA(22:5(4Z,7Z,10Z,13Z,16Z)/18:1(11Z)) => Pyrophosphate + CDP-DG(22:5(4Z,7Z,10Z,13Z,16Z)/18:1(11Z))
Cytidine triphosphate + PA(22:5(4Z,7Z,10Z,13Z,16Z)/18:1(9Z)) => Pyrophosphate + CDP-DG(22:5(4Z,7Z,10Z,13Z,16Z)/18:1(9Z))
Cytidine triphosphate + PA(22:5(4Z,7Z,10Z,13Z,16Z)/18:2(9Z,12Z)) => Pyrophosphate + CDP-DG(22:5(4Z,7Z,10Z,13Z,16Z)/18:2(9Z,12Z))
Cytidine triphosphate + PA(22:5(4Z,7Z,10Z,13Z,16Z)/20:4(5Z,8Z,11Z,14Z)) => Pyrophosphate + CDP-DG(22:5(4Z,7Z,10Z,13Z,16Z)/20:4(5Z,8Z,11Z,14Z))
Cytidine triphosphate + PA(22:5(4Z,7Z,10Z,13Z,16Z)/22:5(4Z,7Z,10Z,13Z,16Z)) => Pyrophosphate + CDP-DG(22:5(4Z,7Z,10Z,13Z,16Z)/22:5(4Z,7Z,10Z,13Z,16Z))
Cytidine triphosphate + PA(22:5(4Z,7Z,10Z,13Z,16Z)/22:5(7Z,10Z,13Z,16Z,19Z)) => Pyrophosphate + CDP-DG(22:5(4Z,7Z,10Z,13Z,16Z)/22:5(7Z,10Z,13Z,16Z,19Z))
Cytidine triphosphate + PA(22:5(4Z,7Z,10Z,13Z,16Z)/22:6(4Z,7Z,10Z,13Z,16Z,19Z)) => Pyrophosphate + CDP-DG(22:5(4Z,7Z,10Z,13Z,16Z)/22:6(4Z,7Z,10Z,13Z,16Z,19Z))
Cytidine triphosphate + PA(22:5(7Z,10Z,13Z,16Z,19Z)/16:0) => Pyrophosphate + CDP-DG(22:5(7Z,10Z,13Z,16Z,19Z)/16:0)
Cytidine triphosphate + PA(22:5(7Z,10Z,13Z,16Z,19Z)/16:1(9Z)) => Pyrophosphate + CDP-DG(22:5(7Z,10Z,13Z,16Z,19Z)/16:1(9Z))
Cytidine triphosphate + PA(22:5(7Z,10Z,13Z,16Z,19Z)/18:0) => Pyrophosphate + CDP-DG(22:5(7Z,10Z,13Z,16Z,19Z)/18:0)
Cytidine triphosphate + PA(22:5(7Z,10Z,13Z,16Z,19Z)/18:1(11Z)) => Pyrophosphate + CDP-DG(22:5(7Z,10Z,13Z,16Z,19Z)/18:1(11Z))
Cytidine triphosphate + PA(22:5(7Z,10Z,13Z,16Z,19Z)/18:1(9Z)) => Pyrophosphate + CDP-DG(22:5(7Z,10Z,13Z,16Z,19Z)/18:1(9Z))
Cytidine triphosphate + PA(22:5(7Z,10Z,13Z,16Z,19Z)/18:2(9Z,12Z)) => Pyrophosphate + CDP-DG(22:5(7Z,10Z,13Z,16Z,19Z)/18:2(9Z,12Z))
Cytidine triphosphate + PA(22:5(7Z,10Z,13Z,16Z,19Z)/20:4(5Z,8Z,11Z,14Z)) => Pyrophosphate + CDP-DG(22:5(7Z,10Z,13Z,16Z,19Z)/20:4(5Z,8Z,11Z,14Z))
Cytidine triphosphate + PA(22:5(7Z,10Z,13Z,16Z,19Z)/22:5(4Z,7Z,10Z,13Z,16Z)) => Pyrophosphate + CDP-DG(22:5(7Z,10Z,13Z,16Z,19Z)/22:5(4Z,7Z,10Z,13Z,16Z))
Cytidine triphosphate + PA(22:5(7Z,10Z,13Z,16Z,19Z)/22:5(7Z,10Z,13Z,16Z,19Z)) => Pyrophosphate + CDP-DG(22:5(7Z,10Z,13Z,16Z,19Z)/22:5(7Z,10Z,13Z,16Z,19Z))
Cytidine triphosphate + PA(22:5(7Z,10Z,13Z,16Z,19Z)/22:6(4Z,7Z,10Z,13Z,16Z,19Z)) => Pyrophosphate + CDP-DG(22:5(7Z,10Z,13Z,16Z,19Z)/22:6(4Z,7Z,10Z,13Z,16Z,19Z))
Cytidine triphosphate + PA(22:6(4Z,7Z,10Z,13Z,16Z,19Z)/16:0) => Pyrophosphate + CDP-DG(22:6(4Z,7Z,10Z,13Z,16Z,19Z)/16:0)
Cytidine triphosphate + PA(22:6(4Z,7Z,10Z,13Z,16Z,19Z)/16:1(9Z)) => Pyrophosphate + CDP-DG(22:6(4Z,7Z,10Z,13Z,16Z,19Z)/16:1(9Z))
Cytidine triphosphate + PA(22:6(4Z,7Z,10Z,13Z,16Z,19Z)/18:0) => Pyrophosphate + CDP-DG(22:6(4Z,7Z,10Z,13Z,16Z,19Z)/18:0)
Cytidine triphosphate + PA(22:6(4Z,7Z,10Z,13Z,16Z,19Z)/18:1(11Z)) => Pyrophosphate + CDP-DG(22:6(4Z,7Z,10Z,13Z,16Z,19Z)/18:1(11Z))
Cytidine triphosphate + PA(22:6(4Z,7Z,10Z,13Z,16Z,19Z)/18:1(9Z)) => Pyrophosphate + CDP-DG(22:6(4Z,7Z,10Z,13Z,16Z,19Z)/18:1(9Z))
Cytidine triphosphate + PA(22:6(4Z,7Z,10Z,13Z,16Z,19Z)/18:2(9Z,12Z)) => Pyrophosphate + CDP-DG(22:6(4Z,7Z,10Z,13Z,16Z,19Z)/18:2(9Z,12Z))
Cytidine triphosphate + PA(22:6(4Z,7Z,10Z,13Z,16Z,19Z)/20:2(11Z,14Z)) => Pyrophosphate + CDP-DG(22:6(4Z,7Z,10Z,13Z,16Z,19Z)/20:2(11Z,14Z))
Cytidine triphosphate + PA(22:6(4Z,7Z,10Z,13Z,16Z,19Z)/20:3(5Z,8Z,11Z)) => Pyrophosphate + CDP-DG(22:6(4Z,7Z,10Z,13Z,16Z,19Z)/20:3(5Z,8Z,11Z))
Cytidine triphosphate + PA(22:6(4Z,7Z,10Z,13Z,16Z,19Z)/20:3(8Z,11Z,14Z)) => Pyrophosphate + CDP-DG(22:6(4Z,7Z,10Z,13Z,16Z,19Z)/20:3(8Z,11Z,14Z))
Cytidine triphosphate + PA(22:6(4Z,7Z,10Z,13Z,16Z,19Z)/20:4(5Z,8Z,11Z,14Z)) => Pyrophosphate + CDP-DG(22:6(4Z,7Z,10Z,13Z,16Z,19Z)/20:4(5Z,8Z,11Z,14Z))
Cytidine triphosphate + PA(22:6(4Z,7Z,10Z,13Z,16Z,19Z)/20:4(8Z,11Z,14Z,17Z)) => Pyrophosphate + CDP-DG(22:6(4Z,7Z,10Z,13Z,16Z,19Z)/20:4(8Z,11Z,14Z,17Z))
Cytidine triphosphate + PA(22:6(4Z,7Z,10Z,13Z,16Z,19Z)/22:5(4Z,7Z,10Z,13Z,16Z)) => Pyrophosphate + CDP-DG(22:6(4Z,7Z,10Z,13Z,16Z,19Z)/22:5(4Z,7Z,10Z,13Z,16Z))
Cytidine triphosphate + PA(22:6(4Z,7Z,10Z,13Z,16Z,19Z)/22:5(7Z,10Z,13Z,16Z,19Z)) => Pyrophosphate + CDP-DG(22:6(4Z,7Z,10Z,13Z,16Z,19Z)/22:5(7Z,10Z,13Z,16Z,19Z))
Cytidine triphosphate + PA(22:6(4Z,7Z,10Z,13Z,16Z,19Z)/22:6(4Z,7Z,10Z,13Z,16Z,19Z)) => Pyrophosphate + CDP-DG(22:6(4Z,7Z,10Z,13Z,16Z,19Z)/22:6(4Z,7Z,10Z,13Z,16Z,19Z))
Cytidine triphosphate + PA(a-13:0/18:2(9Z,11Z)) => Pyrophosphate + CDP-DG(a-13:0/18:2(9Z,11Z))
Cytidine triphosphate + PA(a-13:0/a-13:0) => Pyrophosphate + CDP-DG(a-13:0/a-13:0)
Cytidine triphosphate + PA(a-13:0/a-15:0) => Pyrophosphate + CDP-DG(a-13:0/a-15:0)
Cytidine triphosphate + PA(a-13:0/a-17:0) => Pyrophosphate + CDP-DG(a-13:0/a-17:0)
Cytidine triphosphate + PA(a-13:0/a-21:0) => Pyrophosphate + CDP-DG(a-13:0/a-21:0)
Cytidine triphosphate + PA(a-13:0/a-25:0) => Pyrophosphate + CDP-DG(a-13:0/a-25:0)
Cytidine triphosphate + PA(a-13:0/i-12:0) => Pyrophosphate + CDP-DG(a-13:0/i-12:0)
Cytidine triphosphate + PA(a-13:0/i-13:0) => Pyrophosphate + CDP-DG(a-13:0/i-13:0)
Cytidine triphosphate + PA(a-13:0/i-14:0) => Pyrophosphate + CDP-DG(a-13:0/i-14:0)
Cytidine triphosphate + PA(a-13:0/i-15:0) => Pyrophosphate + CDP-DG(a-13:0/i-15:0)
Cytidine triphosphate + PA(a-13:0/i-16:0) => Pyrophosphate + CDP-DG(a-13:0/i-16:0)
Cytidine triphosphate + PA(a-13:0/i-17:0) => Pyrophosphate + CDP-DG(a-13:0/i-17:0)
Cytidine triphosphate + PA(a-13:0/i-18:0) => Pyrophosphate + CDP-DG(a-13:0/i-18:0)
Cytidine triphosphate + PA(a-13:0/i-19:0) => Pyrophosphate + CDP-DG(a-13:0/i-19:0)
Cytidine triphosphate + PA(a-13:0/i-20:0) => Pyrophosphate + CDP-DG(a-13:0/i-20:0)
Cytidine triphosphate + PA(a-13:0/i-21:0) => Pyrophosphate + CDP-DG(a-13:0/i-21:0)
Cytidine triphosphate + PA(a-13:0/i-22:0) => Pyrophosphate + CDP-DG(a-13:0/i-22:0)
Cytidine triphosphate + PA(a-13:0/i-24:0) => Pyrophosphate + CDP-DG(a-13:0/i-24:0)
Cytidine triphosphate + PA(i-12:0/18:2(9Z,11Z)) => Pyrophosphate + CDP-DG(i-12:0/18:2(9Z,11Z))
Cytidine triphosphate + PA(i-12:0/a-13:0) => Pyrophosphate + CDP-DG(i-12:0/a-13:0)
Cytidine triphosphate + PA(i-12:0/a-15:0) => Pyrophosphate + CDP-DG(i-12:0/a-15:0)
Cytidine triphosphate + PA(i-12:0/a-17:0) => Pyrophosphate + CDP-DG(i-12:0/a-17:0)
Cytidine triphosphate + PA(i-12:0/a-21:0) => Pyrophosphate + CDP-DG(i-12:0/a-21:0)
Cytidine triphosphate + PA(i-12:0/a-25:0) => Pyrophosphate + CDP-DG(i-12:0/a-25:0)
Cytidine triphosphate + PA(i-12:0/i-12:0) => Pyrophosphate + CDP-DG(i-12:0/i-12:0)
Cytidine triphosphate + PA(i-12:0/i-13:0) => Pyrophosphate + CDP-DG(i-12:0/i-13:0)
Cytidine triphosphate + PA(i-12:0/i-14:0) => Pyrophosphate + CDP-DG(i-12:0/i-14:0)
Cytidine triphosphate + PA(i-12:0/i-15:0) => Pyrophosphate + CDP-DG(i-12:0/i-15:0)
Cytidine triphosphate + PA(i-12:0/i-16:0) => Pyrophosphate + CDP-DG(i-12:0/i-16:0)
Cytidine triphosphate + PA(i-12:0/i-17:0) => Pyrophosphate + CDP-DG(i-12:0/i-17:0)
Cytidine triphosphate + PA(i-12:0/i-18:0) => Pyrophosphate + CDP-DG(i-12:0/i-18:0)
Cytidine triphosphate + PA(i-12:0/i-19:0) => Pyrophosphate + CDP-DG(i-12:0/i-19:0)
Cytidine triphosphate + PA(i-12:0/i-20:0) => Pyrophosphate + CDP-DG(i-12:0/i-20:0)
Cytidine triphosphate + PA(i-12:0/i-21:0) => Pyrophosphate + CDP-DG(i-12:0/i-21:0)
Cytidine triphosphate + PA(i-12:0/i-22:0) => Pyrophosphate + CDP-DG(i-12:0/i-22:0)
Cytidine triphosphate + PA(i-12:0/i-24:0) => Pyrophosphate + CDP-DG(i-12:0/i-24:0)
Cytidine triphosphate + PA(i-13:0/18:2(9Z,11Z)) => Pyrophosphate + CDP-DG(i-13:0/18:2(9Z,11Z))
Cytidine triphosphate + PA(i-13:0/a-13:0) => Pyrophosphate + CDP-DG(i-13:0/a-13:0)
Cytidine triphosphate + PA(i-13:0/a-15:0) => Pyrophosphate + CDP-DG(i-13:0/a-15:0)
Cytidine triphosphate + PA(i-13:0/a-17:0) => Pyrophosphate + CDP-DG(i-13:0/a-17:0)
Cytidine triphosphate + PA(i-13:0/a-21:0) => Pyrophosphate + CDP-DG(i-13:0/a-21:0)
Cytidine triphosphate + PA(i-13:0/a-25:0) => Pyrophosphate + CDP-DG(i-13:0/a-25:0)
Cytidine triphosphate + PA(i-13:0/i-12:0) => Pyrophosphate + CDP-DG(i-13:0/i-12:0)
Cytidine triphosphate + PA(i-13:0/i-13:0) => Pyrophosphate + CDP-DG(i-13:0/i-13:0)
Cytidine triphosphate + PA(i-13:0/i-14:0) => Pyrophosphate + CDP-DG(i-13:0/i-14:0)
Cytidine triphosphate + PA(i-13:0/i-15:0) => Pyrophosphate + CDP-DG(i-13:0/i-15:0)
Cytidine triphosphate + PA(i-13:0/i-16:0) => Pyrophosphate + CDP-DG(i-13:0/i-16:0)
Cytidine triphosphate + PA(i-13:0/i-17:0) => Pyrophosphate + CDP-DG(i-13:0/i-17:0)
Cytidine triphosphate + PA(i-13:0/i-18:0) => Pyrophosphate + CDP-DG(i-13:0/i-18:0)
Cytidine triphosphate + PA(i-13:0/i-19:0) => Pyrophosphate + CDP-DG(i-13:0/i-19:0)
Cytidine triphosphate + PA(i-13:0/i-20:0) => Pyrophosphate + CDP-DG(i-13:0/i-20:0)
Cytidine triphosphate + PA(i-13:0/i-21:0) => Pyrophosphate + CDP-DG(i-13:0/i-21:0)
Cytidine triphosphate + PA(i-13:0/i-22:0) => Pyrophosphate + CDP-DG(i-13:0/i-22:0)
Cytidine triphosphate + PA(i-13:0/i-24:0) => Pyrophosphate + CDP-DG(i-13:0/i-24:0)
Cytidine triphosphate + PA(i-14:0/a-13:0) => Pyrophosphate + CDP-DG(i-14:0/a-13:0)
Cytidine triphosphate + PA(i-14:0/a-15:0) => Pyrophosphate + CDP-DG(i-14:0/a-15:0)
Cytidine triphosphate + PA(i-14:0/a-17:0) => Pyrophosphate + CDP-DG(i-14:0/a-17:0)
Cytidine triphosphate + PA(i-14:0/i-12:0) => Pyrophosphate + CDP-DG(i-14:0/i-12:0)
Cytidine triphosphate + PA(i-14:0/i-13:0) => Pyrophosphate + CDP-DG(i-14:0/i-13:0)
Cytidine triphosphate + PA(i-14:0/i-14:0) => Pyrophosphate + CDP-DG(i-14:0/i-14:0)
Cytidine triphosphate + PA(i-14:0/i-15:0) => Pyrophosphate + CDP-DG(i-14:0/i-15:0)
Cytidine triphosphate + PA(i-14:0/i-16:0) => Pyrophosphate + CDP-DG(i-14:0/i-16:0)
Cytidine triphosphate + PA(i-14:0/i-17:0) => Pyrophosphate + CDP-DG(i-14:0/i-17:0)

Function
Provides CDP-diacylglycerol an important precursor for the synthesis of phosphatidylinositol, phosphatidylglycerol, and cardiolipin.

Enzyme or complex: Phosphatidate cytidylyltransferase 2 (CDS2, UniProt O95674)